Arginine and proline metabolism in Enterobacter nov ERR2221249
Subsystem of AGORA2 Enterobacter nov ERR2221249, a genome-scale metabolic model of Enterobacter nov ERR2221249, version 2.01. It holds 35 reactions and 52 genes.

reaction | equation | compartment | EC | gene rule | PMID
5-deoxyadenosine nuclosidase | 5-Deoxyadenosine + H2O -> 5-deoxyribose + Adenine | cytosol | - | - | -
acetylglutamate kinase | N-acetyl-L-glutamate(2-) + ATP -> N-acetyl-L-gamma-glutamyl phosphate(3-) + ADP | cytosol | 2.7.2.8 | ERR2221249.contigs.RAST.CDS.1470 | -
Trans-aconitate methyltransferase | trans-Aconitate + S-Adenosyl-L-methionine -> E-3-carboxy-2-pentenedioate 6-methyl ester + S-Adenosyl-L-homocysteine | cytosol | 2.1.1.144 | ERR2221249.contigs.RAST.CDS.797 | -
acetylornithine transaminase | N(2)-acetyl-L-ornithine + 2-Oxoglutarate <-> 2-acetamido-5-oxopentanoate + L-glutamate | cytosol | 2.6.1.11 | ERR2221249.contigs.RAST.CDS.4354 | -
glutamate 5-kinase | ATP + L-glutamate -> ADP + L-Glutamate 5-phosphate | cytosol | 2.7.2.11 | ERR2221249.contigs.RAST.CDS.5711 | -
Glutamate-5-semialdehyde dehydrogenase, reversible | L-Glutamate 5-phosphate + H+ + NADPH <-> L-Glutamate 5-semialdehyde + NADP+ + phosphate | cytosol | 1.2.1.41 | ERR2221249.contigs.RAST.CDS.5712 | -
Adenosylmethionine Decarboxylase | S-Adenosyl-L-methionine + H+ -> S-Adenosylmethioninamine + CO2 | cytosol | 4.1.1.50 | ERR2221249.contigs.RAST.CDS.2181 | -
allophanate hydrolase | Allophanate + H2O + 3 H+ -> 2 CO2 + 2 Ammonium | cytosol | 3.5.1.54 | ERR2221249.contigs.RAST.CDS.2660 or (ERR2221249.contigs.RAST.CDS.4043 and ERR2221249.contigs.RAST.CDS.4044) | -
Arginine deiminase | L-arginine + H2O -> L-citrulline + Ammonium | cytosol | 3.5.3.6 | ERR2221249.contigs.RAST.CDS.1923 | -
arginine decarboxylase | L-arginine + H+ -> agmatinium(2+) + CO2 | cytosol | 4.1.1.19 | ERR2221249.contigs.RAST.CDS.1729 | -
agmatinase | agmatinium(2+) + H2O -> Putrescine + Urea | cytosol | 3.5.3.11 | ERR2221249.contigs.RAST.CDS.2288 or ERR2221249.contigs.RAST.CDS.1728 | -
Putrescine Transaminase | 2-Oxoglutarate + Putrescine -> 4-Aminobutanal + L-glutamate | cytosol | 2.6.1.29 | ERR2221249.contigs.RAST.CDS.1525 | -
urease | H2O + 2 H+ + Urea -> CO2 + 2 Ammonium | cytosol | 3.5.1.5 | (ERR2221249.contigs.RAST.CDS.1501 and ERR2221249.contigs.RAST.CDS.1503 and ERR2221249.contigs.RAST.CDS.1502) or (ERR2221249.contigs.RAST.CDS.1506 and ERR2221249.contigs.RAST.CDS.1500 and ERR2221249.contigs.RAST.CDS.1505 and ERR2221249.contigs.RAST.CDS.1504) | -
Arginine succinyltransferase | L-arginine + Succinyl-CoA -> CoA + H+ + N2-Succinyl-L-arginine | cytosol | 2.3.1.109 | ERR2221249.contigs.RAST.CDS.3335 | -
Succinylarginine dihydrolase | 2 H2O + 2 H+ + N2-Succinyl-L-arginine -> CO2 + 2 Ammonium + N2-Succinyl-L-ornithine | cytosol | 2.6.1.69 | ERR2221249.contigs.RAST.CDS.3333 | -
Succinylornithine transaminase | 2-Oxoglutarate + N2-Succinyl-L-ornithine -> L-glutamate + N2-Succinyl-L-glutamate 5-semialdehyde | cytosol | 2.6.1.81 | ERR2221249.contigs.RAST.CDS.3336 | -
Succinylglutamic semialdehyde dehydrogenase | H2O + NAD+ + N2-Succinyl-L-glutamate 5-semialdehyde -> 2 H+ + NADH + N2-Succinyl-L-glutamate | cytosol | 1.2.1.71 | ERR2221249.contigs.RAST.CDS.3334 | -
Succinylglutamate desuccinylase | H2O + N2-Succinyl-L-glutamate -> L-glutamate + Succinate | cytosol | 3.5.1.96 | ERR2221249.contigs.RAST.CDS.3332 | -
Carbamate kinase | ATP + CO2 + Ammonium <-> ADP + Carbamoyl phosphate + 2 H+ | cytosol | 2.7.2.2 | ERR2221249.contigs.RAST.CDS.5464 | -
L-Erythro-4-Hydroxyglutamate:2-Oxoglutarate Aminotransferase | 2-Oxoglutarate + erythro-4-hydroxy-L-glutamate(1-) -> 4-hydroxy-2-oxoglutarate(2-) + L-glutamate | cytosol | 2.6.1.1 | ERR2221249.contigs.RAST.CDS.3667 or ERR2221249.contigs.RAST.CDS.4299 or ERR2221249.contigs.RAST.CDS.1959 or ERR2221249.contigs.RAST.CDS.4759 or ERR2221249.contigs.RAST.CDS.2318 or ERR2221249.contigs.RAST.CDS.5547 or ERR2221249.contigs.RAST.CDS.1769 or ERR2221249.contigs.RAST.CDS.2934 or ERR2221249.contigs.RAST.CDS.4105 or ERR2221249.contigs.RAST.CDS.2932 or ERR2221249.contigs.RAST.CDS.5528 | -
2-dehydro-3-deoxy-phosphogluconate aldolase | 4-hydroxy-2-oxoglutarate(2-) <-> glyoxylate + Pyruvate | cytosol | 4.1.2.14 | (ERR2221249.contigs.RAST.CDS.1689 or ERR2221249.contigs.RAST.CDS.3114 or ERR2221249.contigs.RAST.CDS.3811) and ERR2221249.contigs.RAST.CDS.3811 | -
gamma-glutamyl-gamma aminobutyric acid dehydrogenase | gamma-glutamyl-gamma-butyraldehyde + H2O + NADP+ <-> gamma-glutamyl-gamma aminobutyric acid + 2 H+ + NADPH | cytosol | 1.2.1.- | ERR2221249.contigs.RAST.CDS.3573 | -
Gamma-glutamyl-gamma aminobutyric acid dehydrogenase, NAD | gamma-glutamyl-gamma-butyraldehyde + H2O + NAD+ <-> gamma-glutamyl-gamma aminobutyric acid + 2 H+ + NADH | cytosol | 1.2.1.- | ERR2221249.contigs.RAST.CDS.3573 | -
methylthioadenosine nucleosidase | 5-Methylthioadenosine + H2O -> 5-Methylthio-D-ribose + Adenine | cytosol | 3.2.2.16 | ERR2221249.contigs.RAST.CDS.2131 and ERR2221249.contigs.RAST.CDS.2131 | -
5-methylthioribose kinase | 5-Methylthio-D-ribose + ATP -> 5-Methylthio-5-deoxy-D-ribose 1-phosphate + ADP + H+ | cytosol | 2.7.1.100 | ERR2221249.contigs.RAST.CDS.2983 | -
5-Methylthioribose-1-Phosphate Isomerase | 5-Methylthio-5-deoxy-D-ribose 1-phosphate <-> 5-Methylthio-5-deoxy-D-ribulose 1-phosphate | cytosol | 5.3.1.23 | ERR2221249.contigs.RAST.CDS.2984 | -
5-Methylthio-5-Deoxy-D-Ribulose 1-Phosphate Dehydratase | 5-Methylthio-5-deoxy-D-ribulose 1-phosphate -> 2,3-diketo-5-methylthio-1-phosphopentane + H2O | cytosol | 4.2.1.109 | ERR2221249.contigs.RAST.CDS.2993 | -
L-ProlineNADP+ 5-oxidoreductase | NADP+ + L-proline <-> 1-Pyrroline-5-carboxylate + 2 H+ + NADPH | cytosol | 1.5.1.2 | ERR2221249.contigs.RAST.CDS.5645 or ERR2221249.contigs.RAST.CDS.1340 or ERR2221249.contigs.RAST.CDS.609 | -
L-ProlineNAD+ 5-Oxidoreductase | NAD+ + L-proline -> 1-Pyrroline-5-carboxylate + 2 H+ + NADH | cytosol | 1.5.1.2, 1.5.99.8 | ERR2221249.contigs.RAST.CDS.5645 or ERR2221249.contigs.RAST.CDS.1340 or ERR2221249.contigs.RAST.CDS.609 | -
Proline Dehydrogenase | FAD + L-proline -> 1-Pyrroline-5-carboxylate + FADH2 + H+ | cytosol | 1.5.-.-, 1.5.99.8 | ERR2221249.contigs.RAST.CDS.3553 | -
Proline dehydrogenase (trans-4-Hydroxy-L-proline) | trans-4-hydroxy-L-proline + FAD <-> L-1-Pyrroline-3-hydroxy-5-carboxylate + FADH2 + H+ | cytosol | 1.5.99.8 | ERR2221249.contigs.RAST.CDS.3553 | -
Glutathionylspermidine amidase | Glutathionylspermidine + H2O -> Reduced glutathione + Spermidine | cytosol | 3.5.1.78 | ERR2221249.contigs.RAST.CDS.1770 | -
Glutathionylspermidine synthetase | ATP + Reduced glutathione + Spermidine -> ADP + Glutathionylspermidine + H+ + phosphate | cytosol | 6.3.1.8 | ERR2221249.contigs.RAST.CDS.1770 | -
Spermidine acetyltransferase | Acetyl-CoA + Spermidine -> N(1)-acetylspermidinium(2+) + CoA + H+ | cytosol | 2.3.1.57 | ERR2221249.contigs.RAST.CDS.2075 | -
Spermidine acetyltransferase (N8) | Acetyl-CoA + Spermidine -> CoA + H+ + N(8)-acetylspermidinium(2+) | cytosol | 2.3.1.57, 2.6.1.29 | ERR2221249.contigs.RAST.CDS.2075 | -

Genes: ERR2221249.contigs.RAST.CDS.1470, ERR2221249.contigs.RAST.CDS.797, ERR2221249.contigs.RAST.CDS.4354, ERR2221249.contigs.RAST.CDS.2181, ERR2221249.contigs.RAST.CDS.2288, ERR2221249.contigs.RAST.CDS.1728, ERR2221249.contigs.RAST.CDS.2660, ERR2221249.contigs.RAST.CDS.4043, ERR2221249.contigs.RAST.CDS.4044, ERR2221249.contigs.RAST.CDS.1923, ERR2221249.contigs.RAST.CDS.1729, ERR2221249.contigs.RAST.CDS.3335, ERR2221249.contigs.RAST.CDS.5464, ERR2221249.contigs.RAST.CDS.1689, ERR2221249.contigs.RAST.CDS.3114, ERR2221249.contigs.RAST.CDS.3811, ERR2221249.contigs.RAST.CDS.3667, ERR2221249.contigs.RAST.CDS.4299, ERR2221249.contigs.RAST.CDS.1959, ERR2221249.contigs.RAST.CDS.4759, ERR2221249.contigs.RAST.CDS.2318, ERR2221249.contigs.RAST.CDS.5547, ERR2221249.contigs.RAST.CDS.1769, ERR2221249.contigs.RAST.CDS.2934, ERR2221249.contigs.RAST.CDS.4105, ERR2221249.contigs.RAST.CDS.2932, ERR2221249.contigs.RAST.CDS.5528, ERR2221249.contigs.RAST.CDS.5712, ERR2221249.contigs.RAST.CDS.3573, ERR2221249.contigs.RAST.CDS.5711, ERR2221249.contigs.RAST.CDS.1770, ERR2221249.contigs.RAST.CDS.2993, ERR2221249.contigs.RAST.CDS.2131, ERR2221249.contigs.RAST.CDS.2984, ERR2221249.contigs.RAST.CDS.2983, ERR2221249.contigs.RAST.CDS.5645, ERR2221249.contigs.RAST.CDS.1340, ERR2221249.contigs.RAST.CDS.609, ERR2221249.contigs.RAST.CDS.3553, ERR2221249.contigs.RAST.CDS.1525, ERR2221249.contigs.RAST.CDS.3333, ERR2221249.contigs.RAST.CDS.3332, ERR2221249.contigs.RAST.CDS.3334, ERR2221249.contigs.RAST.CDS.3336, ERR2221249.contigs.RAST.CDS.2075, ERR2221249.contigs.RAST.CDS.1501, ERR2221249.contigs.RAST.CDS.1503, ERR2221249.contigs.RAST.CDS.1502, ERR2221249.contigs.RAST.CDS.1506, ERR2221249.contigs.RAST.CDS.1500, ERR2221249.contigs.RAST.CDS.1505, ERR2221249.contigs.RAST.CDS.1504